Transport, Inner Membrane in an organism or community that the file does not name (part 1 of 2)
Subsystem of SRR9275434.asm1 (Gibbons-Lab/2021_microbiome_course_data), a genome-scale metabolic model of an organism or community that the file does not name. It holds 234 reactions and 85 genes.
The model file names no subsystems; reactions are grouped by the subsystem or pathway that their identifiers have in BiGG, VMH, KEGG or MetaCyc, so a group may be only a fragment of its pathway.

1. 1,2 diacylglycerol transport via flipping (periplasm to cytoplasm, n-C12:0) (12DGR120tipp)
   1,2-Diacyl-sn-glycerol (didodecanoyl, n-C12:0) [periplasm] -> 1,2-Diacyl-sn-glycerol (didodecanoyl, n-C12:0) [cytosol]

2. 1,2 diacylglycerol transport via flipping (periplasm to cytoplasm, n-C14:0) (12DGR140tipp)
   1,2-Diacyl-sn-glycerol (ditetradecanoyl, n-C14:0) [periplasm] -> 1,2-Diacyl-sn-glycerol (ditetradecanoyl, n-C14:0) [cytosol]

3. 1,2 diacylglycerol transport via flipping (periplasm to cytoplasm, n-C14:1) (12DGR141tipp)
   1,2-Diacyl-sn-glycerol (ditetradec-7-enoyl, n-C14:1) [periplasm] -> 1,2-Diacyl-sn-glycerol (ditetradec-7-enoyl, n-C14:1) [cytosol]

4. 1,2 diacylglycerol transport via flipping (periplasm to cytoplasm, n-C16:0) (12DGR160tipp)
   1,2-Diacyl-sn-glycerol (dihexadecanoyl, n-C16:0) [periplasm] -> 1,2-Diacyl-sn-glycerol (dihexadecanoyl, n-C16:0) [cytosol]

5. 1,2 diacylglycerol transport via flipping (periplasm to cytoplasm, n-C16:1) (12DGR161tipp)
   1,2-Diacyl-sn-glycerol (dihexadec-9-enoyl, n-C16:1) [periplasm] -> 1,2-Diacyl-sn-glycerol (dihexadec-9-enoyl, n-C16:1) [cytosol]

6. 1,2 diacylglycerol transport via flipping (periplasm to cytoplasm, n-C18:0) (12DGR180tipp)
   1,2-Diacyl-sn-glycerol (dioctadecanoyl, n-C18:0) [periplasm] -> 1,2-Diacyl-sn-glycerol (dioctadecanoyl, n-C18:0) [cytosol]

7. 1,2 diacylglycerol transport via flipping (periplasm to cytoplasm, n-C18:1) (12DGR181tipp)
   1,2-Diacyl-sn-glycerol (dioctadec-11-enoyl, n-C18:1) [periplasm] -> 1,2-Diacyl-sn-glycerol (dioctadec-11-enoyl, n-C18:1) [cytosol]

8. (R)-Propane-1,2-diol facilitated transport (periplasm) (12PPDRtpp)
   (R)-Propane-1,2-diol [periplasm] <-> (R)-Propane-1,2-diol [cytosol]
   Genes: k141_33_75

9. (S)-Propane-1,2-diol facilitated transport (periplasm) (12PPDStpp)
   (S)-Propane-1,2-diol [periplasm] <-> (S)-Propane-1,2-diol [cytosol]
   Genes: k141_33_75

10. 1,4-alpha-D-glucan transport via ABC system (periplasm) (14GLUCANabcpp)
   1,4-alpha-D-glucan [periplasm] + ATP [cytosol] + H2O [cytosol] -> 1,4-alpha-D-glucan [cytosol] + ADP [cytosol] + H+ [cytosol] + Phosphate [cytosol]
   Genes: k141_12_44 or k141_60_15

11. 2 5 diketo D gluconate transport via proton symport  reversible  periplasm (25DKGLCNt2rpp)
   2,5-diketo-D-gluconate [periplasm] + H+ [periplasm] -> 2,5-diketo-D-gluconate [cytosol] + H+ [cytosol]

12. 2-Acyl-sn-glycero-3-phosphoethanolamine (n-C12:0) transporter via facilitated diffusion (periplasm) (2AGPE120tipp)
   2-Acyl-sn-glycero-3-phosphoethanolamine (n-C12:0) [periplasm] -> 2-Acyl-sn-glycero-3-phosphoethanolamine (n-C12:0) [cytosol]

13. 2-Acyl-sn-glycero-3-phosphoethanolamine (n-C14:0) transporter via facilitated diffusion (periplasm) (2AGPE140tipp)
   2-Acyl-sn-glycero-3-phosphoethanolamine (n-C14:0) [periplasm] -> 2-Acyl-sn-glycero-3-phosphoethanolamine (n-C14:0) [cytosol]

14. 2-Acyl-sn-glycero-3-phosphoethanolamine (n-C14:1) transporter via facilitated diffusion (periplasm) (2AGPE141tipp)
   2-Acyl-sn-glycero-3-phosphoethanolamine (n-C14:1) [periplasm] -> 2-Acyl-sn-glycero-3-phosphoethanolamine (n-C14:1) [cytosol]

15. 2-Acyl-sn-glycero-3-phosphoethanolamine (n-C16:0) transporter via facilitated diffusion (periplasm) (2AGPE160tipp)
   2-Acyl-sn-glycero-3-phosphoethanolamine (n-C16:0) [periplasm] -> 2-Acyl-sn-glycero-3-phosphoethanolamine (n-C16:0) [cytosol]

16. 2-Acyl-sn-glycero-3-phosphoethanolamine (n-C16:1) transporter via facilitated diffusion (periplasm) (2AGPE161tipp)
   2-Acyl-sn-glycero-3-phosphoethanolamine (n-C16:1) [periplasm] -> 2-Acyl-sn-glycero-3-phosphoethanolamine (n-C16:1) [cytosol]

17. 2-Acyl-sn-glycero-3-phosphoethanolamine (n-C18:0) transporter via facilitated diffusion (periplasm) (2AGPE180tipp)
   2-Acyl-sn-glycero-3-phosphoethanolamine (n-C18:0) [periplasm] -> 2-Acyl-sn-glycero-3-phosphoethanolamine (n-C18:0) [cytosol]

18. 2-Acyl-sn-glycero-3-phosphoethanolamine (n-C18:1) transporter via facilitated diffusion (periplasm) (2AGPE181tipp)
   2-Acyl-sn-glycero-3-phosphoethanolamine (n-C18:1) [periplasm] -> 2-Acyl-sn-glycero-3-phosphoethanolamine (n-C18:1) [cytosol]

19. 2-Acyl-sn-glycero-3-phosphoglycerol (n-C12:0) transporter via facilitated diffusion (periplasm) (2AGPG120tipp)
   2-Acyl-sn-glycero-3-phosphoglycerol (n-C12:0) [periplasm] -> 2-Acyl-sn-glycero-3-phosphoglycerol (n-C12:0) [cytosol]

20. 2-Acyl-sn-glycero-3-phosphoglycerol (n-C14:1) transporter via facilitated diffusion (periplasm) (2AGPG141tipp)
   2-Acyl-sn-glycero-3-phosphoglycerol (n-C14:1) [periplasm] -> 2-Acyl-sn-glycero-3-phosphoglycerol (n-C14:1) [cytosol]

21. 2-Acyl-sn-glycero-3-phosphoglycerol (n-C16:1) transporter via facilitated diffusion (periplasm) (2AGPG161tipp)
   2-Acyl-sn-glycero-3-phosphoglycerol (n-C16:1) [periplasm] -> 2-Acyl-sn-glycero-3-phosphoglycerol (n-C16:1) [cytosol]

22. 2-Acyl-sn-glycero-3-phosphoglycerol (n-C18:1) transporter via facilitated diffusion (periplasm) (2AGPG181tipp)
   2-Acyl-sn-glycero-3-phosphoglycerol (n-C18:1) [periplasm] -> 2-Acyl-sn-glycero-3-phosphoglycerol (n-C18:1) [cytosol]

23. 2 ketogluconate transporter (2DHGLCNkt_tpp)
   2-Dehydro-D-gluconate [periplasm] + H+ [periplasm] -> 2-Dehydro-D-gluconate [cytosol] + H+ [cytosol]

24. 4-hydroxybenzoate transport out via antiporter (4HBZt3pp)
   4-Hydroxybenzoate [cytosol] + H+ [periplasm] -> 4-Hydroxybenzoate [periplasm] + H+ [cytosol]
   Genes: k141_19_120

25. 4 Oxopentanoate transport via Na symport (4OXPTNtpp)
   4 Oxopentanoate [periplasm] + Sodium [periplasm] -> 4 Oxopentanoate [cytosol] + Sodium [cytosol]

26. N-Acetyl-D-glucosamine transport via PEP:Pyr PTS  (periplasm) (ACGAptspp)
   N-Acetyl-D-glucosamine [periplasm] + Phosphoenolpyruvate [cytosol] -> N-Acetyl-D-glucosamine 6-phosphate [cytosol] + Pyruvate [cytosol]
   Genes: k141_17_34

27. Acetate transport out via proton symport (periplasm) (ACt2ipp)
   Acetate [periplasm] + H+ [periplasm] -> Acetate [cytosol] + H+ [cytosol]

28. Adenine transport via proton symport (reversible) (periplasm) (ADEt2rpp)
   Adenine [periplasm] + H+ [periplasm] -> Adenine [cytosol] + H+ [cytosol]
   Genes: k141_61_27

29. Adenosine transport in via proton symport (periplasm) (ADNt2pp)
   Adenosine [periplasm] + H+ [periplasm] -> Adenosine [cytosol] + H+ [cytosol]
   Genes: k141_125_125

30. D-alanyl-D-alanine (DalaDala) transport via ABC system (periplasm) (ALAALAabcpp)
   D-Alanyl-D-alanine [periplasm] + ATP [cytosol] + H2O [cytosol] -> ADP [cytosol] + D-Alanyl-D-alanine [cytosol] + H+ [cytosol] + Phosphate [cytosol]
   Genes: k141_31_38

31. L-alanine transport via ABC system (periplasm) (ALAabcpp)
   L-Alanine [periplasm] + ATP [cytosol] + H2O [cytosol] -> ADP [cytosol] + L-Alanine [cytosol] + H+ [cytosol] + Phosphate [cytosol]
   Genes: k141_114_55 or k141_73_56 or (k141_19_39 and k141_73_56)

32. L-alanine transport in via proton symport (periplasm) (ALAt2pp)
   L-Alanine [periplasm] + H+ [periplasm] -> L-Alanine [cytosol] + H+ [cytosol]
   Genes: k141_125_69

33. L-alanine transport in via sodium symport (periplasm) (ALAt4pp)
   L-Alanine [periplasm] + Sodium [periplasm] -> L-Alanine [cytosol] + Sodium [cytosol]
   Genes: k141_61_30

34. Ampicilin transport  periplasm (APCtpp)
   Ampicillin [periplasm] -> Ampicillin [cytosol]

35. L-arginine transport via ABC system (periplasm) (ARGabcpp), EC 3.6.3.21
   L-Arginine [periplasm] + ATP [cytosol] + H2O [cytosol] -> ADP [cytosol] + L-Arginine [cytosol] + H+ [cytosol] + Phosphate [cytosol]
   Genes: k141_12_58 or k141_62_98 or k141_78_79

36. Arsenite transporter via sodium antiport (periplasm) (ASO3t4pp)
   Arsenite [cytosol] + Sodium [periplasm] -> Arsenite [periplasm] + Sodium [cytosol]
   Genes: k141_115_37

37. L-aspartate transport via ABC system (periplasm) (ASPabcpp), EC 3.6.3.21
   L-Aspartate [periplasm] + ATP [cytosol] + H2O [cytosol] -> ADP [cytosol] + L-Aspartate [cytosol] + H+ [cytosol] + Phosphate [cytosol]
   Genes: k141_12_165 or k141_62_98 or k141_73_54

38. L-aspartate uptake via facillitated diffusion (ASPtpp)
   L-Aspartate [periplasm] <-> L-Aspartate [cytosol]
   Genes: k141_11_45

39. Succinate:aspartate antiporter (periplasm) (SUCASPtpp)
   L-Aspartate [periplasm] + Succinate [cytosol] <-> L-Aspartate [cytosol] + Succinate [periplasm]
   Genes: k141_131_14

40. Succinate transport via diffusion in (periplasm) (SUCCt1pp)
   Succinate [periplasm] <-> Succinate [cytosol]
   Genes: k141_11_45

41. Succinate:fumarate antiporter (periplasm) (SUCFUMtpp)
   Fumarate [periplasm] + Succinate [cytosol] <-> Fumarate [cytosol] + Succinate [periplasm]
   Genes: k141_131_14

42. Fumarate transport via diffusion in (periplasm) (FUMt1pp)
   Fumarate [periplasm] <-> Fumarate [cytosol]
   Genes: k141_11_45

43. Succintate transport via proton symport (3 H) (periplasm) (SUCCt2_3pp)
   3 H+ [periplasm] + Succinate [periplasm] -> 3 H+ [cytosol] + Succinate [cytosol]
   Genes: k141_131_14

44. Succinate:malate antiporter (periplasm) (SUCMALtpp)
   L-Malate [periplasm] + Succinate [cytosol] <-> L-Malate [cytosol] + Succinate [periplasm]
   Genes: k141_131_14

45. Succinate:D-tartrate antiporter (periplasm) (SUCTARTtpp)
   Succinate [cytosol] + D-tartrate [periplasm] <-> Succinate [periplasm] + D-tartrate [cytosol]
   Genes: k141_131_14

46. D Tartrate facilitated transport periplasm (TARTRDtpp)
   D-tartrate [periplasm] <-> D-tartrate [cytosol]
   Genes: k141_19_65

47. L-asparate transport via proton symport (3 H) (periplasm) (ASPt2_3pp)
   L-Aspartate [periplasm] + 3 H+ [periplasm] -> L-Aspartate [cytosol] + 3 H+ [cytosol]
   Genes: k141_131_14

48. L-aspartate transport in via proton symport (periplasm) (ASPt2pp)
   L-Aspartate [periplasm] + H+ [periplasm] -> L-Aspartate [cytosol] + H+ [cytosol]
   Genes: k141_114_15

49. Bicarbonate transport via ABC system (periplasm) (BCT1_syn)
   ATP [cytosol] + H2O [cytosol] + Bicarbonate [periplasm] -> ADP [cytosol] + H+ [cytosol] + Bicarbonate [cytosol] + Phosphate [cytosol]
   Genes: k141_31_38 and k141_38_3

50. Benzoate transport in via proton symport (periplasm) (BZt1pp)
   Benzoate [periplasm] + H+ [periplasm] -> Benzoate [cytosol] + H+ [cytosol]

51. Calcium transport via ABC system (periplasm) (CA2abcpp), EC 3.6.3.8
   ATP [cytosol] + Calcium [periplasm] + H2O [cytosol] -> ADP [cytosol] + Calcium [cytosol] + H+ [cytosol] + Phosphate [cytosol]
   Genes: k141_31_127 or k141_62_142

52. L-Cysteinylglycine (Cys-Gly) transport via ABC system (periplasm) (CGLYabcpp)
   ATP [cytosol] + Cys Gly [periplasm] + H2O [cytosol] -> ADP [cytosol] + Cys Gly [cytosol] + H+ [cytosol] + Phosphate [cytosol]
   Genes: k141_31_38

53. Choline transport via ABC system (periplasm) (CHLabcpp)
   ATP [cytosol] + Choline [periplasm] + H2O [cytosol] -> ADP [cytosol] + Choline [cytosol] + H+ [cytosol] + Phosphate [cytosol]
   Genes: k141_19_96 or k141_77_79 or (k141_77_79 and k141_77_80)

54. Chloramphenicol transport via diffusion  periplasm to cytosol (CMt2ppi)
   Chloramphenicol [periplasm] -> Chloramphenicol [cytosol]

55. CO2 transporter via diffusion (periplasm) (CO2tpp)
   CO2 [periplasm] <-> CO2 [cytosol]
   Genes: none (spontaneous)

56. L-carnitine transport via ABC system (periplasm) (CRNabcpp)
   ATP [cytosol] + L-Carnitine [periplasm] + H2O [cytosol] -> ADP [cytosol] + L-Carnitine [cytosol] + H+ [cytosol] + Phosphate [cytosol]
   Genes: k141_77_79 or (k141_77_79 and k141_77_80) or (k141_77_79 and k141_77_80 and k141_77_81)

57. Crotonobetaine transport via ABC system (periplasm) (CTBTabcpp)
   ATP [cytosol] + Crotonobetaine [periplasm] + H2O [cytosol] -> ADP [cytosol] + Crotonobetaine [cytosol] + H+ [cytosol] + Phosphate [cytosol]
   Genes: (k141_77_79 and k141_77_80) or (k141_77_79 and k141_77_80 and k141_77_81)

58. Cronobetaine outward transport (H+ antiport) (CTBTt2rpp)
   Crotonobetaine [periplasm] + H+ [periplasm] <-> Crotonobetaine [cytosol] + H+ [cytosol]

59. Copper transport via ABC system (periplasm) (CUabcpp), EC 3.6.3.4
   ATP [cytosol] + Copper [periplasm] + H2O [cytosol] -> ADP [cytosol] + Copper [cytosol] + H+ [cytosol] + Phosphate [cytosol]
   Genes: k141_15_459 or k141_42_147

60. Cytidine transport in via proton symport (periplasm) (CYTDt2pp)
   Cytidine [periplasm] + H+ [periplasm] -> Cytidine [cytosol] + H+ [cytosol]
   Genes: k141_125_125

61. Co transport via diffusion (periplasm to cytosol) (Cotpp)
   Carbon monoxide [periplasm] <-> Carbon monoxide [cytosol]
   Genes: none (spontaneous)

62. Deoxyadenosine transport in via proton symport (periplasm) (DADNt2pp)
   Deoxyadenosine [periplasm] + H+ [periplasm] -> Deoxyadenosine [cytosol] + H+ [cytosol]
   Genes: k141_125_125

63. Deoxycytidine transport in via proton symport (periplasm) (DCYTt2pp)
   Deoxycytidine [periplasm] + H+ [periplasm] -> Deoxycytidine [cytosol] + H+ [cytosol]
   Genes: k141_125_125

64. Deoxyguanosine transport in via proton symport (periplasm) (DGSNt2pp)
   Deoxyguanosine [periplasm] + H+ [periplasm] -> Deoxyguanosine [cytosol] + H+ [cytosol]
   Genes: k141_125_125

65. Deoxyinosine transport in via proton symport (periplasm) (DINSt2pp)
   Deoxyinosine [periplasm] + H+ [periplasm] -> Deoxyinosine [cytosol] + H+ [cytosol]
   Genes: k141_125_125

66. Deoxy D ribose transport via proton symport periplasm (DRIBtpp)
   Deoxyribose [periplasm] + H+ [periplasm] -> Deoxyribose [cytosol] + H+ [cytosol]
   Genes: k141_19_149

67. Deoxyuridine transport in via proton symport (periplasm) (DURIt2pp)
   Deoxyuridine [periplasm] + H+ [periplasm] -> Deoxyuridine [cytosol] + H+ [cytosol]
   Genes: k141_125_125

68. 1-deoxy-d-xyluose transport (DXYLUDtpp)
   1-deoxy-D-xylulose [periplasm] + H+ [periplasm] -> 1-deoxy-D-xylulose [cytosol] + H+ [cytosol]

69. D-lactate transport via proton symport (periplasm) (D_LACt2pp)
   H+ [periplasm] + D-Lactate [periplasm] -> H+ [cytosol] + D-Lactate [cytosol]
   Genes: k141_12_72

70. Ethanol reversible transport via diffusion (periplasm) (ETOHtrpp)
   Ethanol [periplasm] <-> Ethanol [cytosol]
   Genes: none (spontaneous)

71. Fatty-acid--CoA ligase (isobutanoate transport via vectoral Co-A coupling) (FACOAL40It2pp)
   ATP [cytosol] + CoA [cytosol] + H+ [periplasm] + Isobutyrate [periplasm] -> AMP [cytosol] + H+ [cytosol] + Isobutyryl-CoA [cytosol] + Diphosphate [cytosol]
   Genes: k141_129_13

72. Fatty-acid--CoA ligase (butanoate transport via vectoral Co-A coupling) (FACOAL40t2pp)
   ATP [cytosol] + Butyrate (n-C4:0) [periplasm] + CoA [cytosol] + H+ [periplasm] -> AMP [cytosol] + Butanoyl-CoA [cytosol] + H+ [cytosol] + Diphosphate [cytosol]
   Genes: k141_129_13

73. Fatty-acid--CoA ligase (isovalerate transport via vectoral Co-A coupling) (FACOAL50It2pp)
   3-Methylbutanoic acid [periplasm] + ATP [cytosol] + CoA [cytosol] + H+ [periplasm] -> AMP [cytosol] + H+ [cytosol] + Isovaleryl-CoA [cytosol] + Diphosphate [cytosol]
   Genes: k141_129_13

74. Fatty-acid--CoA ligase (pentanoate / valerate transport via vectoral Co-A coupling) (FACOAL50t2pp)
   ATP [cytosol] + CoA [cytosol] + H+ [periplasm] + Pentanoate [periplasm] -> AMP [cytosol] + H+ [cytosol] + Diphosphate [cytosol] + Pentanoyl-CoA [cytosol]
   Genes: k141_129_13 or k141_32_16 or k141_54_42

75. Formaldehyde transport via diffusion (periplasm) (FALDtpp)
   Formaldehyde [periplasm] <-> Formaldehyde [cytosol]
   Genes: none (spontaneous)

76. Iron (III) transport via ABC system (GTP) (periplasm) (FE3Gabcpp)
   Iron (Fe3+) [periplasm] + GTP [cytosol] + H2O [cytosol] -> Iron (Fe3+) [cytosol] + GDP [cytosol] + H+ [cytosol] + Phosphate [cytosol]
   Genes: k141_129_75

77. Enterochelin transport2 via ABC system periplasm (FEENTER2tpp)
   ATP [cytosol] + Enterochelin [cytosol] + H2O [cytosol] -> ADP [cytosol] + Enterochelin [periplasm] + H+ [cytosol] + Phosphate [cytosol]
   Genes: k141_15_320

78. Fructose transport via PEP:Pyr PTS (f6p generating) (periplasm) (FRUpts2pp)
   D-Fructose [periplasm] + Phosphoenolpyruvate [cytosol] -> D-Fructose 6-phosphate [cytosol] + Pyruvate [cytosol]
   Genes: k141_17_34

79. D-fructose transport via PEP:Pyr PTS (periplasm) (FRUptspp)
   D-Fructose [periplasm] + Phosphoenolpyruvate [cytosol] -> D-Fructose 1-phosphate [cytosol] + Pyruvate [cytosol]
   Genes: k141_17_34

80. L-fucose transport via proton symport (periplasm) (FUCtpp)
   L-Fucose [periplasm] + H+ [periplasm] -> L-Fucose [cytosol] + H+ [cytosol]
   Genes: k141_15_84

81. Fumarate transport via proton symport (3 H) (periplasm) (FUMt2_3pp)
   Fumarate [periplasm] + 3 H+ [periplasm] -> Fumarate [cytosol] + 3 H+ [cytosol]
   Genes: k141_131_14

82. Sn-glycerol-3-phosphoglycerol transport via ABC system (periplasm) (G3PGabcpp)
   ATP [cytosol] + Glycerophosphoglycerol [periplasm] + H2O [cytosol] -> ADP [cytosol] + Glycerophosphoglycerol [cytosol] + H+ [cytosol] + Phosphate [cytosol]

83. D-galactarte transport via proton symport, reversible (periplasm) (GALCTt2rpp)
   D-Galactarate [periplasm] + H+ [periplasm] -> D-Galactarate [cytosol] + H+ [cytosol]
   Genes: k141_33_174 or k141_33_85

84. D-galacturonate transport via proton symport, reversible (periplasm) (GALURt2rpp)
   D-Galacturonate [periplasm] + H+ [periplasm] -> D-Galacturonate [cytosol] + H+ [cytosol]
   Genes: k141_29_109

85. D-galactose transport via ABC system (periplasm) (GALabcpp), EC 3.6.3.17
   ATP [cytosol] + D-Galactose [periplasm] + H2O [cytosol] -> ADP [cytosol] + D-Galactose [cytosol] + H+ [cytosol] + Phosphate [cytosol]
   Genes: k141_19_39

86. D-galactose transport in via proton symport (periplasm) (GALt2pp)
   D-Galactose [periplasm] + H+ [periplasm] -> D-Galactose [cytosol] + H+ [cytosol]
   Genes: k141_125_59 or k141_15_94

87. D-glucuronate transport via proton symport, reversible (periplasm) (GLCURt2rpp)
   D-Glucuronate [periplasm] + H+ [periplasm] -> D-Glucuronate [cytosol] + H+ [cytosol]
   Genes: k141_29_109

88. D-glucose transport via PEP:Pyr PTS (periplasm) (GLCptspp)
   D-Glucose [periplasm] + Phosphoenolpyruvate [cytosol] -> D-Glucose 6-phosphate [cytosol] + Pyruvate [cytosol]
   Genes: k141_17_34

89. D-glucose transport in via proton symport (periplasm) (GLCt2pp)
   D-Glucose [periplasm] + H+ [periplasm] -> D-Glucose [cytosol] + H+ [cytosol]
   Genes: k141_115_46 or k141_125_59 or k141_15_94

90. L-glutamine transport via ABC system (periplasm) (GLNabcpp), EC 3.6.3.21
   ATP [cytosol] + L-Glutamine [periplasm] + H2O [cytosol] -> ADP [cytosol] + L-Glutamine [cytosol] + H+ [cytosol] + Phosphate [cytosol]
   Genes: k141_15_62

91. 4-aminobutyrate/glutamate antiport (periplasm) (GLUABUTt7pp)
   4-Aminobutanoate [cytosol] + L-Glutamate [periplasm] <-> 4-Aminobutanoate [periplasm] + L-Glutamate [cytosol]
   Genes: k141_62_175

92. L-glutamate transport via ABC system (periplasm) (GLUabcpp), EC 3.6.3.21
   ATP [cytosol] + L-Glutamate [periplasm] + H2O [cytosol] -> ADP [cytosol] + L-Glutamate [cytosol] + H+ [cytosol] + Phosphate [cytosol]
   Genes: k141_12_165 or k141_62_98 or k141_73_54

93. L-glutamate transport via proton symport, reversible (periplasm) (GLUt2rpp)
   L-Glutamate [periplasm] + H+ [periplasm] -> L-Glutamate [cytosol] + H+ [cytosol]
   Genes: k141_114_15

94. Glyceraldehyde facilitated diffusion (periplasm) (GLYALDtpp)
   D-Glyceraldehyde [periplasm] <-> D-Glyceraldehyde [cytosol]
   Genes: k141_33_75 or k141_44_31

95. Glycolate transport via proton symport, reversible (periplasm) (GLYCLTt2rpp)
   Glycolate [periplasm] + H+ [periplasm] -> Glycolate [cytosol] + H+ [cytosol]
   Genes: k141_12_72

96. Glycerol transport via channel (periplasm) (GLYCtpp)
   Glycerol [cytosol] <-> Glycerol [periplasm]
   Genes: k141_33_75 or k141_44_31 (can also be spontaneous)

97. Guanosine transport in via proton symport (periplasm) (GSNt2pp)
   Guanosine [periplasm] + H+ [periplasm] -> Guanosine [cytosol] + H+ [cytosol]
   Genes: k141_125_125

98. Guanine transport in via proton symport (periplasm) (GUAt2pp)
   Guanine [periplasm] + H+ [periplasm] -> Guanine [cytosol] + H+ [cytosol]
   Genes: k141_61_27

99. Guanine transport via diffusion (periplasm) (GUAtpp)
   Guanine [periplasm] <-> Guanine [cytosol]
   Genes: k141_61_27

100. H2O transport via diffusion (periplasm) (H2Otpp)
   H2O [periplasm] <-> H2O [cytosol]
   Genes: k141_33_75 or k141_44_31 (can also be spontaneous)

101. Hydrogen transport diffusion (periplasm) (H2tpp)
   Hydrogen [periplasm] <-> Hydrogen [cytosol]
   Genes: (k141_33_101 and k141_33_99) (can also be spontaneous)

102. Mercury  Hg2  transport via diffusion  periplasm to cytoplasm (HG2tppi)
   Mercury charged 2 [periplasm] -> Mercury charged 2 [cytosol]

103. L-histidine transport via ABC system (periplasm) (HISabcpp), EC 3.6.3.21
   ATP [cytosol] + H2O [cytosol] + L-Histidine [periplasm] -> ADP [cytosol] + H+ [cytosol] + L-Histidine [cytosol] + Phosphate [cytosol]
   Genes: k141_114_55 or k141_62_98

104. L-isoleucine transport via ABC system (periplasm) (ILEabcpp)
   ATP [cytosol] + H2O [cytosol] + L-Isoleucine [periplasm] -> ADP [cytosol] + H+ [cytosol] + L-Isoleucine [cytosol] + Phosphate [cytosol]
   Genes: k141_62_98 or k141_73_56 or (k141_114_55 and k141_73_56) or (k141_19_39 and k141_73_56)

105. Indole transport via proton symport, irreversible (periplasm) (INDOLEt2pp)
   H+ [periplasm] + Indole [periplasm] -> H+ [cytosol] + Indole [cytosol]
   Genes: k141_15_367 or (k141_15_367 and k141_78_70)

106. Inosine transport in via proton symport (periplasm) (INSt2pp)
   H+ [periplasm] + Inosine [periplasm] -> H+ [cytosol] + Inosine [cytosol]
   Genes: k141_125_125

107. L-alanyl-D-glutamate transport in via proton symport (periplasm) (LALADGLUtpp)
   L-alanine-D-glutamate [periplasm] + H+ [periplasm] -> L-alanine-D-glutamate [cytosol] + H+ [cytosol]
   Genes: k141_125_69

108. L-alanyl-L-glutamate transport in via proton symport (periplasm) (LALALGLUtpp)
   L-alanine-L-glutamate [periplasm] + H+ [periplasm] -> L-alanine-L-glutamate [cytosol] + H+ [cytosol]
   Genes: k141_125_69

109. Lactose transport via proton aniport (periplasm) (LCTSt3ipp)
   H+ [periplasm] + Lactose [cytosol] -> H+ [cytosol] + Lactose [periplasm]
   Genes: k141_11_5

110. L-cysteate transport via ABC system (periplasm) (LCYSTabcpp)
   L-Cysteate [periplasm] + ATP [cytosol] + H2O [cytosol] -> L-Cysteate [cytosol] + ADP [cytosol] + H+ [cytosol] + Phosphate [cytosol]
   Genes: k141_38_3

111. L-leucine transport via ABC system (periplasm) (LEUabcpp)
   ATP [cytosol] + H2O [cytosol] + L-Leucine [periplasm] -> ADP [cytosol] + H+ [cytosol] + L-Leucine [cytosol] + Phosphate [cytosol]
   Genes: k141_114_55 or k141_62_98 or k141_73_56 or (k141_114_55 and k141_73_56) or (k141_19_39 and k141_73_56)

112. L-Lyxose transport via proton symport (periplasm) (LYXt2pp)
   H+ [periplasm] + L-Lyxose [periplasm] -> H+ [cytosol] + L-Lyxose [cytosol]
   Genes: k141_54_31

113. L-lactate reversible transport via proton symport (periplasm) (L_LACt2rpp)
   H+ [periplasm] + L-Lactate [periplasm] -> H+ [cytosol] + L-Lactate [cytosol]
   Genes: k141_12_72

114. Maltohexaose transport via ABC system (periplasm) (MALTHXabcpp)
   ATP [cytosol] + H2O [cytosol] + Maltohexaose [periplasm] -> ADP [cytosol] + H+ [cytosol] + Maltohexaose [cytosol] + Phosphate [cytosol]
   Genes: k141_12_44 or k141_60_15

115. Maltose transport via ABC system (periplasm) (MALTabcpp), EC 3.6.3.19
   ATP [cytosol] + H2O [cytosol] + Maltose [periplasm] -> ADP [cytosol] + H+ [cytosol] + Maltose [cytosol] + Phosphate [cytosol]
   Genes: k141_12_44 or k141_60_15

116. Maltose transport via PEP:Pyr PTS (periplasm) (MALTptspp)
   Maltose [periplasm] + Phosphoenolpyruvate [cytosol] -> Maltose 6'-phosphate [cytosol] + Pyruvate [cytosol]
   Genes: k141_17_34

117. Malate transport via proton symport (3 H) (periplasm) (MALt2_3pp)
   3 H+ [periplasm] + L-Malate [periplasm] -> 3 H+ [cytosol] + L-Malate [cytosol]
   Genes: k141_131_14

118. D-mannose transport via PEP:Pyr PTS (periplasm) (MANptspp)
   D-Mannose [periplasm] + Phosphoenolpyruvate [cytosol] -> D-Mannose 6-phosphate [cytosol] + Pyruvate [cytosol]
   Genes: k141_17_34

119. Methanol reversible transport via diffusion (periplasm) (MEOHtrpp)
   Methanol [periplasm] <-> Methanol [cytosol]
   Genes: none (spontaneous)

120. L-methionine transport via ABC system (periplasm) (METabcpp)
   ATP [cytosol] + H2O [cytosol] + L-Methionine [periplasm] -> ADP [cytosol] + H+ [cytosol] + L-Methionine [cytosol] + Phosphate [cytosol]
   Genes: k141_17_170 or k141_62_98 or (k141_17_170 and k141_19_163) or (k141_17_170 and k141_19_164)

121. Magnesium transport in via proton symport (periplasm) (MGt2pp)
   H+ [periplasm] + Magnesium [periplasm] -> H+ [cytosol] + Magnesium [cytosol]
   Genes: k141_35_131

122. Methanesulfonate transport via ABC system (periplasm) (MSO3abcpp)
   ATP [cytosol] + H2O [cytosol] + Methanesulfonate [periplasm] -> ADP [cytosol] + H+ [cytosol] + Methanesulfonate [cytosol] + Phosphate [cytosol]
   Genes: k141_38_3 or k141_60_15 or k141_95_1

123. Passive diffusion (M_XYLtpp)
   M-Xylene [periplasm] <-> M-Xylene [cytosol]

124. Nitrogen exchange, diffusion (periplasm) (N2trpp)
   Nitrogen [periplasm] <-> Nitrogen [cytosol]

125. Ammonia transport out via proton antiport (NH4t3pp)
   H+ [periplasm] + Ammonium [cytosol] -> H+ [cytosol] + Ammonium [periplasm]
   Genes: k141_17_161

126. Nitrate transport via ABC system (periplasm) (NO3abcpp), EC 3.6.3.26
   ATP [cytosol] + H2O [cytosol] + Nitrate [periplasm] -> ADP [cytosol] + H+ [cytosol] + Nitrate [cytosol] + Phosphate [cytosol]
   Genes: k141_31_38 or k141_38_3

127. Nitrate transport in via proton symport (periplasm) (NO3t2pp)
   H+ [periplasm] + Nitrate [periplasm] -> H+ [cytosol] + Nitrate [cytosol]
   Genes: k141_29_109